1870984.4 (emmamglass/ProbioticsAndWomensHealth), a genome-scale metabolic model of Anaerococcus mediterraneensis: subsystems with one or two reactions
The model file names no subsystems; reactions are grouped by the subsystem or pathway that their identifiers have in BiGG, VMH, KEGG or MetaCyc, so a group may be only a fragment of its pathway.
Identifiers like apr:Apre_1724 are KEGG genes, often of other species, which seem to stand in for this genome's matching genes.

Taurine and hypotaurine metabolism
1. Acetyl-Coa:Phosphate Acetyltransferase, EC 2.3.1.8
   Acetyl-CoA + Phosphate <=> Acetylphosphate + CoA  (cytosol)
   Genes: apr:Apre_1724
2. Acetate Kinase (Ec:2.7.2.1), EC 2.7.2.15
   ATP + Acetate <=> ADP + Acetylphosphate  (cytosol)
   Genes: apr:Apre_0655

glycerol degradation V
1. Phosphoenolpyruvate:glycerone phosphotransferase, EC 2.7.1.121
   Phosphoenolpyruvate + Glycerone => Pyruvate + Glycerone-phosphate  (cytosol)
   Genes: amyc:CU254_31160 or frn:F1C15_02330

trehalose degradation I (low osmolarity)
1. R06113, EC 3.2.1.122, 3.2.1.93
   H2O + Trehalose 6-phosphate <=> beta-D-Glucose + beta-D-Glucose 6-phosphate  (cytosol)
   Genes: mmym:MMS_A0819 or apr:Apre_0474

Arachidonic acid metabolism
1. Glutathione: 15-HPETE oxidoreductase, EC 1.11.1.9
   2 GSH + 15(S)-HPETE => Oxidized glutathione + 15(S)-HETE + H2O  (cytosol)
   Genes: apr:Apre_0282
2. Glutathione: 5-HPETE oxidoreductase, EC 1.11.1.9
   5(S)-HPETE + 2 GSH => 5-HETE + H2O + Oxidized glutathione  (cytosol)
   Genes: apr:Apre_0282

Caprolactam degradation
1. epsilon-Caprolactone lactonohydrolase, EC 3.1.1.-, 3.1.1.17
   2-Oxepanone + H2O => 6-Hydroxyhexanoate + H+  (cytosol)
   Genes: fma:FMG_1381 or lmoi:VV02_16325

Primary bile acid biosynthesis
1. 3alpha,7alpha-dihydroxy-5beta-cholestanoyl-CoA 25-epimerase, EC 5.1.99.4
   (25R)-3alpha,7alpha-Dihydroxy-5beta-cholestanoyl-CoA <=> (25S)-3alpha,7alpha-Dihydroxy-5beta-cholestanoyl-CoA  (cytosol)
   Genes: elim:B2M23_10465
2. 3alpha,7alpha,12alpha-trihydroxy-5beta-cholestan-26-oyl-CoA25-epimerase, EC 5.1.99.4
   (25R)-3alpha,7alpha,12alpha-Trihydroxy-5beta-cholestan-26-oyl-CoA <=> (25S)-3alpha,7alpha,12alpha-Trihydroxy-5beta-cholestan-26-oyl-CoA  (cytosol)
   Genes: elim:B2M23_10465

Fluorobenzoate degradation
1. 5-fluoromuconolactone lactonohydrolase, EC 3.1.1.45
   5-Fluoromuconolactone + H2O <=> F- + 2 H+ + Maleylacetate  (cytosol)
   Genes: dpg:DESPIGER_0862
2. 4-fluoromuconolactone lactonohydrolase, EC 3.1.1.45
   4-Fluoromuconolactone + H2O <=> 2 H+ + F- + Maleylacetate  (cytosol)
   Genes: dpg:DESPIGER_0862

Toluene degradation
1. Dienelactone Hydrolase, EC 3.1.1.45
   2-Chloro-5-methyl-cis-dienelactone + H2O <=> 2-Chloro-5-methylmaleylacetate + H+  (cytosol)
   Genes: dpg:DESPIGER_0862
2. Dienelactone Hydrolase, EC 3.1.1.45
   3-Chloro-2-methylmaleylacetate + H+ => 3-Chloro-2-methyldienelactone + H2O  (cytosol)
   Genes: dpg:DESPIGER_0862

D-Alanine metabolism
1. ALAR, EC 5.1.1.1
   L-Alanine <=> D-Alanine  (cytosol)
   Genes: apr:Apre_0975
2. ALAALAr, EC 6.3.2.4
   2 D-Alanine + ATP => Ala-Ala + ADP + Phosphate + H+  (cytosol)
   Genes: apr:Apre_0437

Sulfur metabolism
1. 3'-Phospho-5'-Adenylyl Sulfate 3'-Phosphohydrolase, EC 3.1.3.7
   H2O + 3-phosphoadenylylsulfate => Phosphate + APS  (cytosol)
   Genes: apr:Apre_0611 or cpat:CLPA_c20350
2. L-Homocysteine Hydrogen-Sulfide-Lyase (Deaminating; 2-Oxobutanoate-Forming), EC 4.4.1.2
   H2O + Homocysteine => NH3 + H+ + 2-Oxobutyrate + H2S  (cytosol)

Benzoate degradation
1. 4-Carboxymethylbut-3-en-4-olide enol-lactonohydrolase, EC 3.1.1.24
   3-oxoadipate-enol-lactone + H2O <=> 3-Oxoadipate + H+  (cytosol)
   Genes: fbe:FF125_00065 or cef:CE2296
2. (S)-3-Hydroxybutanoyl-CoA:NADP+ oxidoreductase, EC 1.1.1.157
   NADPH + H+ + Acetoacetyl-CoA <=> NADP + (S)-3-Hydroxybutyryl-CoA  (cytosol)
   Genes: apr:Apre_1352 or fpla:A4U99_15870

Streptomycin biosynthesis
1. Hexokinase, EC 2.7.1.1, 2.7.1.2
   D-Glucose + ATP <=> ADP + H+ + D-glucose-6-phosphate  (cytosol)
   Genes: apr:Apre_0894

Styrene degradation
1. Acrylamidase, EC 3.5.1.4
   Acrylamide + H2O => Acrylate + NH3  (cytosol)
   Genes: vei:Veis_0353 or lagg:B0E33_10030
2. rxn03798, EC 2.8.3.1
   Acetate + Lactoyl-CoA <=> Acetyl-CoA + L-Lactate  (cytosol)
   Genes: ibu:IB211_00155c

Lysine degradation
1. L-3-Aminobutyryl-CoA ammonia-lyase, EC 4.3.1.14
   L-3-Aminobutyryl-CoA => Crotonyl-CoA + NH3  (cytosol)
   Genes: bprl:CL2_22190 or bprl:CL2_22180

Carbon fixation in photosynthetic organisms
1. Transketolase, Putative, EC 2.2.1.1
   D-fructose-6-phosphate + Glyceraldehyde3-phosphate <=> D-Xylulose5-phosphate + D-Erythrose4-phosphate  (cytosol)
   Genes: apr:Apre_1616
2. Sedoheptulose 1,7-Bisphosphate D-Glyceraldehyde-3-Phosphate-Lyase, EC 4.1.2.-, 4.1.2.13
   Glycerone-phosphate + D-Erythrose4-phosphate <=> Sedoheptulose 1,7-bisphosphate  (cytosol)
   Genes: apr:Apre_0749 or eav:EH197_20880

Histidine metabolism
1. Imidazole acetaldehyde:NAD+ oxidoreductase, EC 1.2.1.3
   Imidazole acetaldehyde + H2O + NAD <=> 4-Imidazoleacetate + NADH + 2 H+  (cytosol)
   Genes: apr:Apre_1153 or apr:Apre_0503

S-methyl-5'-thioadenosine degradation III
1. S-Methyl-5'-Thioadenosine Amidohydrolase, EC 3.5.4.31
   H2O + H+ + 5-Methylthioadenosine <=> 5'-Deoxy-5'-methylthioinosine + NH3  (cytosol)
   Genes: apr:Apre_0977

Aminoacyl-tRNA biosynthesis
1. Glu-Trna(Gln):L-Glutamine Amido-Ligase(Adp-Forming), EC 6.3.5.7
   Glu-tRNA(Gln) + H2O + ATP + L-Glutamine <=> Gln-tRNA(Gln) + ADP + Phosphate + L-Glutamate + H+  (cytosol)
   Genes: apr:Apre_0979 or apr:Apre_0978 or apr:Apre_0980
2. Asp-tRNA(Asn):L-glutamine amido-ligase (ADP-forming), EC 6.3.5.6
   Asn-tRNA(Asn) + ADP + Phosphate + L-Glutamate + 2 H+ <=> Asp-tRNA(Asn) + H2O + ATP + L-Glutamine  (cytosol)
   Genes: apr:Apre_0979 or apr:Apre_0978 or apr:Apre_0980

Biosynthesis of unsaturated fatty acids
1. rxn07573, EC 1.1.1.-
   3-Oxostearoyl-CoA + NADPH + H+ <=> 3-Hydroxystearoyl-CoA + NADP  (cytosol)
   Genes: tta:Theth_1247 or apr:Apre_0544 or dwd:DSCW_59070

fatty acid beta-oxidation II (peroxisome)
1. Acyl-Coa Oxidase, EC 1.3.3.6
   Hexanoyl-CoA + O2 => (2E)-Hexenoyl-CoA + H2O2  (cytosol)
   Genes: ctc:CTC_01387 or acac:EYQ97_00785 or apr:Apre_1356

superpathway of seleno-compound metabolism
1. O3-Acetyl-L-serine acetate-lyase (adding hydrogen sulfide), EC 2.5.1.47
   O-Acetyl-L-serine + Selenide <=> Selenocysteine + Acetate  (cytosol)
   Genes: csr:Cspa_c17650 or apr:Apre_0955

Ether lipid metabolism
1. R07385, EC 3.1.4.4
   Plasmenylethanolamine + H2O <=> 2-Acyl-1-(1-alkenyl)-sn-glycero-3-phosphate + H+ + Aminoethanol  (cytosol)
   Genes: dwd:DSCW_55880

Phenylpropanoid biosynthesis
1. S-Adenosyl-L-Methionine:Caffeoyl-Coa 3-O-Methyltransferase, EC 2.1.1.104
   5-Hydroxyferuloyl-CoA + S-Adenosyl-L-methionine <=> Sinapoyl-CoA + S-Adenosyl-homocysteine + H+  (cytosol)
   Genes: fnu:FN0314

Butirosin and neomycin biosynthesis
1. FMNH2:NAD+ oxidoreductase, EC 1.5.1.-, 1.5.1.29, 1.5.1.39
   FMNH2 + NAD <=> NADH + FMN + H+  (cytosol)
   Genes: lae:LBAT_1462
2. FMN reductase, EC 1.5.1.-, 1.5.1.29, 1.5.1.38
   NADPH + FMN + H+ <=> NADP + FMNH2  (cytosol)
   Genes: lde:LDBND_0931 or ers:K210_07915

Drug metabolism - cytochrome P450
1. 4-Glutathionyl Cyclophosphamide Hydrolase, EC 2.5.1.18
   Aldophosphamide + GSH <=> 4-Glutathionyl cyclophosphamide + H2O  (cytosol)
   Genes: boi:BLM15_03060

acetyl-CoA fermentation to butanoate II
1. (S)-3-Hydroxybutanoyl-CoA:NADP+ oxidoreductase, EC 1.1.1.157, 1.1.1.36
   3-Hydroxybutanoyl-CoA + NADP <=> NADPH + H+ + Acetoacetyl-CoA  (cytosol)
   Genes: apr:Apre_1352 or fpla:A4U99_15870

Naphthalene degradation
1. Alcohol:Nad+ Oxidoreductase, EC 1.1.1.1
   (2-Naphthyl)methanol + NAD <=> 2-Naphthaldehyde + NADH + H+  (cytosol)
   Genes: ock:EXM22_12425
2. 1-Hydroxymethylnaphthalene:Nad+ Oxidoreductase, EC 1.1.1.1
   1-Naphthalenemethanol + NAD <=> 1-Naphthaldehyde + NADH + H+  (cytosol)
   Genes: ock:EXM22_12425

Tyrosine metabolism
1. 3,4-Dihydroxyphenylglycolaldehyde Reductase, EC 1.1.1.1
   3,4-Dihydroxymandelaldehyde + NADH + H+ <=> 3,4-Dihydroxyphenylethyleneglycol + NAD  (cytosol)
   Genes: ock:EXM22_12425
2. 4-Hydroxyphenylpyruvate:oxygen oxidoreductase (decarboxylating), EC 1.2.3.13
   2 p-hydroxyphenylpyruvate + O2 => 2 4-Hydroxyphenylacetate + 2 CO2  (cytosol)

Geraniol degradation
1. 3-hydroxy-5-methylhex-4-enoyl-CoA hydro-lyase, EC 4.2.1.-, 4.2.1.17
   (2E)-5-Methylhexa-2,4-dienoyl-CoA + H2O <=> 3-Hydroxy-5-methylhex-4-enoyl-CoA  (cytosol)
   Genes: blut:EW640_06510 or goq:ACH46_04595
2. 3-hydroxy-5-methylhex-4-enoyl-CoA:NAD+ oxidoreductase, EC 1.1.1.35
   NAD + 3-Hydroxy-5-methylhex-4-enoyl-CoA <=> 5-Methyl-3-oxo-4-hexenoyl-CoA + NADH + H+  (cytosol)
   Genes: apr:Apre_1169

unsaturated, even numbered fatty acid beta-oxidation
1. Atech2, EC 4.2.1.119, 4.2.1.17, 4.2.1.55
   3-Hydroxybutanoyl-CoA <=> H2O + Crotonyl-CoA  (cytosol)
   Genes: blut:EW640_06510 or goq:ACH46_04595

Carbon fixation pathways in prokaryotes
1. Succinyl-Coa:Malate Coa-Transferase, EC 2.8.3.-, 2.8.3.22
   Succinyl-CoA + L-Malate <=> Malyl-CoA + Succinate  (cytosol)
   Genes: cag:Cagg_1330

molybdenum cofactor biosynthesis
1. Adenylyl-Molybdopterin:Molybdate Molybdate Transferase (Amp-Forming), EC 2.10.1.1
   Molybdate + 5'-O-{[({[(5aR,8R,9aR)-2-amino-4-oxo-6-sulfanyl-7-sulfido-3,5,5a,8,9a,10-hexahydro-4H-pyrano[3,2-g]pteridin-8-yl]methoxy}phosphinato)oxy]phosphinato}adenosine + H+ <=> Mo-molybdopterin + H2O + AMP  (cytosol)
   Genes: iva:Isova_2221 or aai:AARI_04680

Biosynthesis of ansamycins
1. 1-deoxy-1-imino-D-erythrose 4-phosphate synthase, EC 2.2.1.1
   Aminofructose 6-phosphate + ribose-5-phosphate <=> Iminoerythrose 4-phosphate + Sedoheptulose7-phosphate  (cytosol)
   Genes: apr:Apre_1616

Sphingolipid metabolism
1. Sulfatide sulfohydrolase, EC 3.1.6.1, 3.1.6.8
   Sulfatide + H2O <=> Cerebroside + Sulfate + H+  (cytosol)
   Genes: vir:X953_15095

Steroid hormone biosynthesis
1. Estrone 3-sulfate sulfohydrolase, EC 3.1.6.1, 3.1.6.2
   Estrone 3-sulfate + H2O => Estrone + Sulfate + H+  (cytosol)
   Genes: vir:X953_15095

Lipopolysaccharide biosynthesis
1. Endotoxin Synthesis (myristoyl transferase), EC 2.3.1.-
   kdo2-lipid a + ACP <=> Lauroyl-KDO2-lipid IV(A) + Myristoyl-ACP  (cytosol)
   Genes: btrh:F543_17070

Inositol phosphate metabolism
1. scyllo-inositol:NADP+ oxidoreductase, EC 1.1.1.-, 1.1.1.371
   scyllo-Inositol + NADP <=> 2-Inosose + NADPH + H+  (cytosol)
   Genes: apr:Apre_0199

cyanate degradation
1. Carbonic acid hydro-lyase, EC 4.2.1.1
   H+ + H2CO3 <=> H2O + CO2  (cytosol)
   Genes: mei:Msip34_0490

Glycosphingolipid biosynthesis - ganglio series
1. N-Acetyl-D-galactosaminyl-(N-acetylneuraminyl)-D-galactosyl-D- glucosylceramide N-acetylhexosaminohydrolase, EC 3.2.1.52
   GM2 + H2O <=> N-Acetyl-beta-D-galactosamine + GM3  (cytosol)
   Genes: strn:SNAG_1586

nitrogen fixation II (flavodoxin)
1. Reduced Flavodoxin:Dinitrogen Oxidoreductase (Atp-Hydrolysing), EC 1.19.6.1
   6 Reduced-flavodoxins + H2O + ATP + 7 H+ + N2 <=> 6 Oxidized-flavodoxins + ADP + Phosphate + 2 NH3  (cytosol)

Bisphenol degradation
1. aryl-ester hydrolase, EC 3.1.1.-, 3.1.1.2
   4-Hydroxyphenylacetate + H2O <=> Quinol + Acetate  (cytosol)

pyoverdine I biosynthesis
1. rxn42091_c
   L-2,4-Diaminobutyrate + 2 N5-formyl-N5-hydroxy-L-ornithine + 11 ATP + L-Glutamate + L-Lysine + L-Arginine + 2 L-Serine + L-Tyrosine + 2 L-Threonine <=> ferribactin + H2O + 11 PPi + 11 AMP + 22 H+  (cytosol)
2. RXN-11126
   2 N5-formyl-N5-hydroxy-L-ornithine + L-Glutamate + L-Lysine + L-Arginine + 2 L-Serine + L-Tyrosine + 2 L-Threonine + L-2,4-Diaminobutyrate <=> ferribactin + 12 H2O  (cytosol)

nitrate reduction I (denitrification)
1. Trans-Rxn0-239.Cp
   Nitrite [extracellular] + Nitrate [extracellular] <=> Nitrite [cytosol] + Nitrate [cytosol]

Valine, leucine and isoleucine biosynthesis
1. L-Isoleucine:NAD+ oxidoreductase(deaminating), EC 1.4.1.9
   L-Isoleucine + H2O + NAD <=> 3MOP + NADH + NH3 + H+  (cytosol)
2. Pyruvate:2-Oxobutanoate Acetaldehydetransferase (Decarboxylating), EC 2.2.1.6
   Pyruvate + H+ + 2-Oxobutyrate <=> CO2 + 2-Aceto-2-hydroxybutanoate  (cytosol)

thiosulfate oxidation II (via tetrathionate)
1. Thiosulfate:Quinone Oxidoreductase, EC 1.8.5.2
   2 H2S2O3 + Ubiquinone-8 <=> Tetrathionate + Ubiquinol-8  (cytosol)

L-lysine degradation XI (mammalian)
1. L-Alpha-Aminoadipate Delta-Semialdehyde:Nad+ Oxidoreductase, EC 1.2.1.31
   Allysine + H2O + NAD(P)+ <=> 2 H+ + L-2-Aminoadipate + NADH-P-OR-NOP  (cytosol)

trehalose biosynthesis I
1. UDPglucose:D-glucose-6-phosphate 1-alpha-D-glucosyltransferase, EC 2.4.1.15
   UDP-glucose + D-glucose-6-phosphate <=> Trehalose 6-phosphate + UDP  (cytosol)

nitrite-dependent anaerobic methane oxidation
1. R09996
   2 NO <=> O2 + N2  (cytosol)

iron reduction and absorption
1. RXN-9458.ce
   2 Fe2+ [extracellular] <=> 2 Fe2+ [cytosol]

4-aminophenol degradation
1. benzene-1,4-diol synthase, EC 3.5.4.-
   H2O + H+ + p-Aminophenol <=> NH3 + Quinol  (cytosol)

nitrate reduction V (assimilatory)
1. Nitrite reductase (NAD(P)H), EC 1.7.1.4
   4 H+ + Nitrite + 3 NADH-P-OR-NOP <=> 2 H2O + NH3 + 3 NAD(P)+  (cytosol)

L-lysine degradation IX
1. L-Lysine:Pyruvate Aminotransferase
   Pyruvate + L-Lysine <=> L-Alanine + Allysine  (cytosol)